Alanine and Aspartate Metabolism in Saccharomyces cerevisiae S288C
Subsystem of cerevisiaeMod2 (notblank/Sacaromises-B-and-C), a genome-scale metabolic model of Saccharomyces cerevisiae S288C. It holds 6 reactions and 7 genes.
The model file names no subsystems; reactions are grouped by the subsystem or pathway that their identifiers have in BiGG, VMH, KEGG or MetaCyc, so a group may be only a fragment of its pathway.

1. L-alanine transaminase (ALATA_L), EC 2.6.1.2
   2-Oxoglutarate + L-Alanine ⇌ L-Glutamate + Pyruvate  (cytosol)
   Genes: ALT2 [YDR111C]

2. Aspartate transaminase (ASPTA), EC 2.6.1.1
   2-Oxoglutarate + L-Aspartate ⇌ L-Glutamate + Oxaloacetate  (cytosol)
   Genes: AAT2 [YLR027C]

3. Aspartate transaminase (ASPTAm), EC 2.6.1.1
   2-Oxoglutarate + L-Aspartate ⇌ L-Glutamate + Oxaloacetate  (mitochondria)
   Genes: AAT1 [YKL106W]

4. Aspartate transaminase  peroxisomal (ASPTAp), EC 2.6.1.1
   2-Oxoglutarate + L-Aspartate ⇌ L-Glutamate + Oxaloacetate  (peroxisome/glyoxysome)
   Genes: AAT2 [YLR027C]

5. L-asparaginase (ASNN), EC 3.5.1.1, 3.5.1.38, 3.5.5.4
   L-Asparagine + H2O → L-Aspartate + Ammonium  (cytosol)
   Genes: ASP1 [YDR321W]

6. Asparagine synthase (glutamine-hydrolysing) (ASNS1), EC 6.3.5.4
   L-Aspartate + ATP + L-Glutamine + H2O → AMP + L-Asparagine + L-Glutamate + H+ + Diphosphate  (cytosol)
   Genes: YML096W or ASN2 [YGR124W] or ASN1 [YPR145W]